Vitamin B12 metabolism in Helicobacter pylori GAM250AFi
Subsystem of AGORA2 Helicobacter pylori GAM250AFi, a genome-scale metabolic model of Helicobacter pylori GAM250AFi, version 2.01. It holds 10 reactions and 1 gene.
Reactions are grouped by the subsystem they have in other AGORA2 strains.

reaction | equation | compartment | EC | gene rule | PMID
Cobinamide adenyltransferase | ATP + Cobinamide + H+ <=> Adenosyl cobinamide + triphosphate(5-) | cytoplasm | 2.5.1.17 | - | -
Adenosyl cobinamide kinase | Adenosyl cobinamide + ATP => Adenosyl cobinamide phosphate + ADP + H+ | cytoplasm | 2.7.1.156 | - | -
Adenosyl cobinamide phosphate guanyltransferase | Adenosyl cobinamide phosphate + GTP + H+ => Adenosine-GDP-cobinamide + Diphosphate | cytoplasm | 2.7.1.156 | - | -
Adenosylcobalamin 5-phosphate synthase | Adenosine-GDP-cobinamide + N1-(alpha-D-ribosyl)-5,6-dimethylbenzimidazole => Adenosylcobalamin + GMP + H+ | cytoplasm | 3.1.3.73 | - | -
Oxygen Independent coproporphyrinogen-III oxidase | 2 S-Adenosyl-L-methionine + Coproporphyrinogen III => 2 CO2 + 2 5-Deoxyadenosine + 2 L-methionine + Protoporphyrinogen IX | cytoplasm | 1.3.99.22 | HMPREF1411_RS02580 | -
protoporphyrinogen oxidase (anaerobic) | 3 Fumarate + Protoporphyrinogen IX => Protoporphyrin + 3 Succinate | cytoplasm | 1.3.3.4 | - | -
alpha-ribazole 5-phosphate phosphatase | N1-(5-Phospho-alpha-D-ribosyl)-5,6-dimethylbenzimidazole + H2O => phosphate + N1-(alpha-D-ribosyl)-5,6-dimethylbenzimidazole | cytoplasm | 3.1.3.- | - | -
uroporphyrinogen methyltransferase | 2 S-Adenosyl-L-methionine + Uroporphyrinogen III => 2 S-Adenosyl-L-homocysteine + dihydrosirohydrochlorin + H+ | cytoplasm | 2.1.1.107 | - | -
sirohydrochlorin dehydrogenase (NAD) | dihydrosirohydrochlorin + NAD+ => H+ + NADH + sirohydrochlorin | cytoplasm | 1.3.1.76, 2.1.1.107 | - | -
sirohydrochlorin ferrochelatase | Fe2+ + sirohydrochlorin => 3 H+ + Siroheme | cytoplasm | 2.1.1.107, 1.3.1.76, 4.99.1.4 | - | -